A KEGG organism pathway
Organism: Psychrobacter sp. KFRI-CH2-11 (Prokaryotes > Bacteria > other Gammaproteobacteria > Psychrobacter)
Genes are placed on KEGG's reference pathway by orthology. The organism may not use every step.

Genes:
* rpoB (AADH33_01640): (GenBank) DNA-directed RNA polymerase subunit beta [K03043; EC 2.7.7.6]
* rpoC (AADH33_01645): (GenBank) DNA-directed RNA polymerase subunit beta' [K03046; EC 2.7.7.6]
* rpoA (AADH33_10065): (GenBank) DNA-directed RNA polymerase subunit alpha [K03040; EC 2.7.7.6]
* rpoZ (AADH33_02540): (GenBank) DNA-directed RNA polymerase subunit omega [K03060; EC 2.7.7.6]

The pathway described above: RNA polymerase - Psychrobacter sp. KFRI-CH2-11
KEGG pathway psyk03020
Class: Genetic Information Processing > Transcription
